Ubiquinone synthesis in Homo sapiens
Subsystem of ecModel (SysBioChalmers/EnzymeConstrained_humanModels), a genome-scale metabolic model of Homo sapiens. It holds 9 reactions and 3 genes.

1. 3- (4-Hydroxyphenyl-)Lactate Formation, EC 1.1.1.222, 1.1.1.237
   4-hydroxyphenylpyruvate + H+ + NADH → NAD+ + 4-hydroxyphenyllactate  (mitochondria)

2. 4-Hydroxycinnamate Formation, EC 4.2.1.-
   4-hydroxyphenyllactate → H2O + 4-coumarate  (mitochondria)

3. P-Coumaroyl Coenzyme A Formation, EC 6.2.1.12
   ATP + CoA + 4-coumarate → AMP + PPi + 4-coumaroyl-CoA  (mitochondria)

4. 4-Hydroxybenzoyl Coenzyme A Formation
   CoA + H2O + NAD+ + 4-coumaroyl-CoA → acetyl-CoA + H+ + NADH + 4-hydroxybenzoyl-CoA  (mitochondria)

5. 4-Hydroxybenzoate Formation, EC 3.1.2.23
   H2O + 4-hydroxybenzoyl-CoA → 4-hydroxybenzoate + CoA + H+  (mitochondria)

6. Ubiquinone Biosynthesis Monooxgenase Coq6 (No1)
   2-methoxy-6-(all-trans-decaprenyl)phenol [mitochondria] + O2 [mitochondria] + 1.7147e-05 prot_Q9Y2Z9 [extracellular] → H2O [mitochondria] + 2-Decaprenyl-6-Methoxy-1,4-Benzoquinone [mitochondria]
   Genes: COQ6

7. Ubiquinone Biosynthesis Methyltransferase Coq5
   SAM + 2-Decaprenyl-6-Methoxy-1,4-Benzoquinone → H+ + SAH + 2-Decaprenyl-6-Methoxy-3-Methyl-1,4-Benzoquinone  (mitochondria)

8. Ubiquinone Biosynthesis Coq7 (No1)
   H+ [mitochondria] + NADPH [mitochondria] + O2 [mitochondria] + 2-Decaprenyl-6-Methoxy-3-Methyl-1,4-Benzoquinone [mitochondria] + 1.177e-05 prot_Q99807 [extracellular] → H2O [mitochondria] + NADP+ [mitochondria] + 2-Decaprenyl-5-Hydroxy-6-Methoxy-3-Methyl-1,4-Benzoquinone [mitochondria]
   Genes: COQ7

9. Methyltransferase Coq3 (No1)
   SAM [mitochondria] + 2-Decaprenyl-5-Hydroxy-6-Methoxy-3-Methyl-1,4-Benzoquinone [mitochondria] + 3.1566e-06 prot_Q9NZJ6 [extracellular] → H+ [mitochondria] + SAH [mitochondria] + ubiquinone [mitochondria]
   Genes: COQ3

Genes: COQ3, COQ6, COQ7